Cardiolipin Biosynthesis CL(10:0/10:0/25:1(11Z)/27:0) (PW003733)

Organism: Saccharomyces cerevisiae S288C
Source: YMDB

Reactions of these enzymes among the pathway's metabolites
1. PA(10:0/10:0) + Hydrogen Ion + Cytidine triphosphate => Pyrophosphate + CDP-DG(10:0/10:0); enzyme: Phosphatidate cytidylyltransferase (CDS1), Phosphatidate cytidylyltransferase, mitochondrial (TAM41)
2. CDP-DG(10:0/10:0) + Glycerol 3-phosphate => PGP(10:0/10:0) + hydron + Cytidine monophosphate; enzyme: CDP-diacylglycerol--glycerol-3-phosphate 3-phosphatidyltransferase (PGS1)
3. PGP(10:0/10:0) + water => phosphate + PG(10:0/10:0); enzyme: Phosphatidylglycerophosphatase GEP4, mitochondrial (GEP4)
4. PG(10:0/10:0) + CDP-DG(25:1(11Z)/27:0) => Cytidine monophosphate + Hydrogen Ion + CL(10:0/10:0/25:1(11Z)/27:0); enzyme: Cardiolipin synthase (CRD1)
5. CL(10:0/10:0/25:1(11Z)/27:0) => 1-MLCL(0:0/16:0/16:0/16:0); enzyme: Cld1p (N1P9W4)
6. 2-MLCL(16:0/16:0/16:0/0:0) => CL(10:0/10:0/25:1(11Z)/27:0); enzyme: Taz1p (N1NWI7)

Proteins
Probable 1-acyl-sn-glycerol-3-phosphate acyltransferase (SLC1, YDL052C, P33333); Glycerol-3-phosphate O-acyltransferase 1 (GPT1, YBL011W, P32784); Glycerol-3-phosphate O-acyltransferase 2 (GPT2, YKR067W, P36148); Lysophospholipid acyltransferase (ALE1, YOR175C, Q08548); CDP-diacylglycerol--glycerol-3-phosphate 3-phosphatidyltransferase (PGS1, YCL004W, P25578); Phosphatidate cytidylyltransferase (CDS1, YBR029C, P38221); Cardiolipin synthase (CRD1, YDL142C, Q07560); Lipase 5 (TGL5, YOR081C, Q12043); Lipase 4 (TGL4, YKR089C, P36165); Phosphatidylglycerophosphatase GEP4, mitochondrial (GEP4, YHR100C, P38812); Taz1p (N1NWI7); Cld1p (N1P9W4); Mitochondrial distribution and morphology protein 35 (MDM35, YKL053C-A, O60200); Mitochondrial distribution and morphology protein 10 (MDM10, YAL010C, P18409); Maintenance of mitochondrial morphology protein 1 (MMM1, YLL006W, P41800); Mitochondrial distribution and morphology protein 34 (MDM34, YGL219C, P53083); Phosphatidate cytidylyltransferase, mitochondrial (TAM41, YGR046W, P53230); Protein UPS1, mitochondrial (UPS1, YLR193C, Q05776); Lysophosphatidic acid:oleoyl-CoA acyltransferase 1 (LOA1, YPR139C, Q06508); Mitochondrial distribution and morphology protein 12 (MDM12, YOL009C, Q92328)

Metabolites
Coenzyme A; Glycerol 3-phosphate; Pyrophosphate; LPA(16:0/0:0); Cytidine triphosphate; Palmityl-CoA; Dihydroxyacetone phosphate; Cytidine monophosphate; NADPH; NADP; hexadec-2-enoyl-CoA; palmitoyl-CoA; hydron; water; phosphate; PA(16:0/16:1(9Z)); CL(10:0/10:0/25:1(11Z)/27:0); 1-MLCL(0:0/16:0/16:0/16:0); 2-MLCL(16:0/16:0/16:0/0:0); CDP-DG(10:0/10:0); CDP-DG(25:1(11Z)/27:0); PA(10:0/10:0); Glycerone phosphate; PG(10:0/10:0); PGP(10:0/10:0)